One subsystem of AGORA2 Desulfitobacterium hafniense DCB 2, a genome-scale metabolic model of Desulfitobacterium hafniense DCB 2, version 2.01: 10 reactions and 7 genes.

1. 5aizc decarboxylase, EC 4.1.1.21
   5-amino-1-(5-phospho-D-ribosyl)imidazole-4-carboxylate + H+ → 5-amino-1-(5-phospho-D-ribosyl)imidazole + CO2  (cytosol)
   Genes: (unknown gene and DHAF_RS07345) or DHAF_RS07345

2. adenosine hydrolase, EC 3.2.2.8
   Adenosine + H2O → Adenine + D-ribose  (cytosol)
   Genes: DHAF_RS09345

3. Purine-Nucleoside Phosphorylase (Deoxyadenosine), EC 2.4.2.1
   2-deoxyadenosine + phosphate ⇌ 2-Deoxy-D-ribose 1-phosphate + Adenine  (cytosol)
   Genes: DHAF_RS17210

4. Purine-Nucleoside Phosphorylase (Deoxyguanosine), EC 2.4.2.1, 2.4.2.4
   Deoxyguanosine + phosphate ⇌ 2-Deoxy-D-ribose 1-phosphate + Guanine  (cytosol)
   Genes: DHAF_RS17210

5. Purine-Nucleoside Phosphorylase (Deoxyinosine), EC 2.4.2.1, 2.4.2.4
   Deoxyinosine + phosphate ⇌ 2-Deoxy-D-ribose 1-phosphate + Hypoxanthine  (cytosol)
   Genes: DHAF_RS17210

6. Purine-Nucleoside Phosphorylase (Inosine), EC 2.4.2.1, 2.4.2.15
   Inosine + phosphate ⇌ Hypoxanthine + alpha-D-Ribose 1-phosphate  (cytosol)
   Genes: DHAF_RS17210

7. Purine-Nucleoside Phosphorylase (Guanosine), EC 2.4.2.1, 2.4.2.15
   Guanosine + phosphate ⇌ Guanine + alpha-D-Ribose 1-phosphate  (cytosol)
   Genes: DHAF_RS17210

8. allantoinase, EC 3.5.2.5
   Allantoin + H2O → allantoate + H+  (cytosol)
   Genes: DHAF_RS05910 or DHAF_RS05915

9. Xanthine phosphoribosyltransferase, reversible, EC 2.4.2.22, 2.4.2.8
   Diphosphate + Xanthosine 5-phosphate ⇌ 5-Phospho-alpha-D-ribose 1-diphosphate + Xanthine  (cytosol)
   Genes: DHAF_RS07180

10. Xanthine:NAD+ Oxidoreductase, EC 1.17.1.4
   H2O + NAD+ + Xanthine → H+ + NADH + Urate  (cytosol)
   Genes: unknown gene and DHAF_RS15685 and DHAF_RS15685

Genes: DHAF_RS07345, DHAF_RS09345, DHAF_RS05910, DHAF_RS05915, DHAF_RS17210, DHAF_RS07180, DHAF_RS15685

Subsystem: Purine catabolism